HEPARAN SULFATE DEGRADATION in an organism or community that the file does not name
Subsystem of reduced_model_ZeLa_P6_Bio144 (LewisLabUCSD/iCHO3K), a genome-scale metabolic model of an organism or community that the file does not name. It holds 27 reactions and 8 genes.

reaction | equation | compartment | EC | gene rule | PMID
HSPASEly: heparan sulfate proteoglycan protease, lysosome (endosome) | h2o + heparan sulfate proteoglycan → protein-linked serine residue (glycosaminoglycan attachment site) + heparan sulfate, free chain | lysosome | - | - | -
S6TASE1ly: N-acetylglucosamine-6-sulfatase, lysosomal | h2o + heparan sulfate, free chain ⇌ H+ + sulfate + heparan sulfate, degradation product 1 | lysosome | - | Gns | -
HS1ly: heparan-N-sulfatase, lysosomal | h2o + heparan sulfate, degradation product 1 → H+ + sulfate + heparan sulfate, degradation product 2 | lysosome | - | Sgsh | -
HSAT1ly: heparan-glucosaminide N-acetyltransferase, lysosomal | acetyl-coa [cytosol] + heparan sulfate, degradation product 2 [lysosome] → CoA [cytosol] + H+ [lysosome] + heparan sulfate, degradation product 3 [lysosome] | several | - | Hgsnat | -
GLCNACASE1ly: alpha-N-acetylglucosaminidase, lysosomal | h2o + heparan sulfate, degradation product 3 → n-acetyl-d-glucosamine + heparan sulfate, degradation product 4 | lysosome | - | Naglu | -
IDOAASE1ly: alpha-L-iduronidase, lysosomal | h2o + heparan sulfate, degradation product 4 → l-iduronate + heparan sulfate, degradation product 5 | lysosome | - | Idua | -
S6TASE2ly: N-acetylglucosamine-6-sulfatase, lysosomal | h2o + heparan sulfate, degradation product 5 ⇌ H+ + sulfate + heparan sulfate, degradation product 6 | lysosome | - | Gns | -
HS2ly: heparan-N-sulfatase, lysosomal | h2o + heparan sulfate, degradation product 6 → H+ + sulfate + heparan sulfate, degradation product 7 | lysosome | - | Sgsh | -
HSAT2ly: heparan-glucosaminide N-acetyltransferase, lysosomal | acetyl-coa [cytosol] + heparan sulfate, degradation product 7 [lysosome] → CoA [cytosol] + H+ [lysosome] + heparan sulfate, degradation product 8 [lysosome] | several | - | Hgsnat | -
GLCNACASE2ly: alpha-N-acetylglucosaminidase, lysosomal | h2o + heparan sulfate, degradation product 8 → n-acetyl-d-glucosamine + heparan sulfate, degradation product 9 | lysosome | - | Naglu | -
GLCAASE1ly: beta-glucuronidase, lysosomal | h2o + heparan sulfate, degradation product 9 → d-glucuronate + heparan sulfate, degradation product 10 | lysosome | - | Hpse or Gusb | -
S3TASE1ly: N-acetylglucosamine-3-sulfatase, lysosomal | h2o + heparan sulfate, degradation product 10 ⇌ H+ + sulfate + heparan sulfate, degradation product 11 | lysosome | - | - | -
S6TASE3ly: N-acetylglucosamine-6-sulfatase, lysosomal | h2o + heparan sulfate, degradation product 11 ⇌ H+ + sulfate + heparan sulfate, degradation product 12 | lysosome | - | Gns | -
HS3ly: heparan-N-sulfatase, lysosomal | h2o + heparan sulfate, degradation product 12 → H+ + sulfate + heparan sulfate, degradation product 13 | lysosome | - | Sgsh | -
HSAT3ly: heparan-glucosaminide N-acetyltransferase, lysosomal | acetyl-coa [cytosol] + heparan sulfate, degradation product 13 [lysosome] → CoA [cytosol] + H+ [lysosome] + heparan sulfate, degradation product 14 [lysosome] | several | - | Hgsnat | -
GLCNACASE3ly: alpha-N-acetylglucosaminidase, lysosomal | h2o + heparan sulfate, degradation product 14 → n-acetyl-d-glucosamine + heparan sulfate, degradation product 15 | lysosome | - | Naglu | -
S2TASE1ly: iduronate-2-sulfatase, lysosomal | h2o + heparan sulfate, degradation product 15 → H+ + sulfate + heparan sulfate, degradation product 16 | lysosome | - | Ids | -
IDOAASE2ly: alpha-L-iduronidase, lysosomal | h2o + heparan sulfate, degradation product 16 → l-iduronate + heparan sulfate, degradation product 17 | lysosome | - | Idua | -
S3TASE2ly: N-acetylglucosamine-3-sulfatase, lysosomal | h2o + heparan sulfate, degradation product 17 ⇌ H+ + sulfate + heparan sulfate, degradation product 18 | lysosome | - | - | -
HS4ly: heparan-N-sulfatase, lysosomal | h2o + heparan sulfate, degradation product 18 → H+ + sulfate + heparan sulfate, degradation product 19 | lysosome | - | Sgsh | -
HSAT4ly: heparan-glucosaminide N-acetyltransferase, lysosomal | acetyl-coa [cytosol] + heparan sulfate, degradation product 19 [lysosome] → CoA [cytosol] + H+ [lysosome] + heparan sulfate, degradation product 20 [lysosome] | several | - | Hgsnat | -
GLCNACASE4ly: alpha-N-acetylglucosaminidase, lysosomal | h2o + heparan sulfate, degradation product 20 → n-acetyl-d-glucosamine + heparan sulfate, degradation product 21 | lysosome | - | Naglu | -
S2TASE2ly: iduronate-2-sulfatase, lysosomal | h2o + heparan sulfate, degradation product 21 → H+ + sulfate + heparan sulfate, degradation product 22 | lysosome | - | Ids | -
IDOAASE3ly: alpha-L-iduronidase, lysosomal | h2o + heparan sulfate, degradation product 22 → l-iduronate + heparan sulfate, degradation product 23 | lysosome | - | Idua | -
S3TASE3ly: N-acetylglucosamine-3-sulfatase, lysosomal | h2o + heparan sulfate, degradation product 23 ⇌ H+ + sulfate + heparan sulfate, degradation product 24 | lysosome | - | - | -
GLCNACASE5ly: alpha-N-acetylglucosaminidase, lysosomal | h2o + heparan sulfate, degradation product 24 → n-acetyl-d-glucosamine + heparan sulfate, degradation product 25 | lysosome | - | Naglu | -
LINKDEG1ly: degradation of proteoglycan linkage region, lysosomal | 3 h2o + heparan sulfate, degradation product 25 → 2 d-galactose + d-glucuronate + aldehydo-d-xylose | lysosome | - | - | -

Genes: Hpse, Gusb, Naglu, Sgsh, Hgsnat, Idua, Ids, Gns